Path2Models BMID000000142633: Phenylalanine, tyrosine and tryptophan biosynthesis
Organism: Mannheimia haemolytica USDA-ARS-USMARC-185
29 reactions and 18 genes.
The model assigns no subsystems; reactions are grouped by the KEGG pathway of their KEGG reaction, so a group may be only a fragment of its pathway. Arrows are two-way because the pipeline did not curate directions.

- H2O + D-glyceraldehyde 3-phosphate + L-tryptophan zwitterion ⇌ L-serine + (1S,2R)-1-C-(indol-3-yl)glycerol 3-phosphate(2-) in the intracellular. L-serine hydro-lyase [adding 1-C-(indol-3-yl)glycerol 3-phosphate; L-tryptophan and glyceraldehyde-3-phosphate-forming] (EC 4.2.1.20), encoded by D648_15100 or D648_15110.
- indole + D-glyceraldehyde 3-phosphate ⇌ (1S,2R)-1-C-(indol-3-yl)glycerol 3-phosphate(2-) in the intracellular. (1S,2R)-1-C-(indol-3-yl)glycerol 3-phosphate D-glyceraldehyde-3-phosphate-lyase (EC 4.1.2.8, 4.2.1.20), encoded by D648_15100.
- H(+) + 1-(2-carboxylatophenylamino)-1-deoxy-D-ribulose 5-phosphate(3-) ⇌ CO(2) + H2O + (1S,2R)-1-C-(indol-3-yl)glycerol 3-phosphate(2-) in the intracellular. 1-(2-Carboxyphenylamino)-1-deoxy-D-ribulose-5-phosphate carboxy-lyase(cyclizing) (EC 4.1.1.48), encoded by D648_10000.
- H(+) + prephenate ⇌ CO(2) + H2O + keto-phenylpyruvate in the intracellular. prephenate hydro-lyase (decarboxylating; phenylpyruvate-forming) (EC 1.3.1.12, 4.2.1.51, 4.2.1.91), encoded by D648_5950.
- H(+) + L-arogenate(1-) ⇌ CO(2) + H2O + L-phenylalanine in the intracellular. L-arogenate hydro-lyase (decarboxylating; L-phenylalanine-forming) (EC 4.2.1.51, 4.2.1.91), encoded by D648_5950.
- prephenate + NAD(+) ⇌ NADH(2-) + CO(2) + 3-(4-hydroxyphenyl)pyruvate in the intracellular. Prephenate:NAD+ oxidoreductase(decarboxylating) (EC 1.3.1.12, 1.3.1.43, 1.3.1.52), encoded by D648_18890.
- 2-oxoglutarate + L-tyrosine zwitterion ⇌ 3-(4-hydroxyphenyl)pyruvate + L-glutamate in the intracellular. L-tyrosine:2-oxoglutarate aminotransferase (EC 2.6.1.1, 2.6.1.5, 2.6.1.57, 2.6.1.9), encoded by D648_11690 or D648_21610.
- CO(2) + 3-(4-hydroxyphenyl)pyruvate + NADPH ⇌ NADP(+) + prephenate in the intracellular. Prephenate:NADP+ oxidoreductase(decarboxylating) (EC 1.3.1.13, 1.3.1.43), encoded by D648_18890.
- H(+) + NADPH + 3-Dehydroshikimate ⇌ NADP(+) + shikimate in the intracellular. Shikimate:NADP+ 3-oxidoreductase (EC 1.1.1.25, 1.1.1.282), encoded by D648_20190.
- H(+) + 3-phosphoshikimate + ADP ⇌ ATP + shikimate in the intracellular. ATP:shikimate 3-phosphotransferase (EC 2.7.1.71), encoded by D648_18600.
- 3-Dehydroshikimate + pyrroloquinoline quinol(3-) ⇌ pyrroloquinoline quinone + shikimate in the intracellular. Shikimate:pyrroloquinoline-quinone 3-oxidoreductase (EC 1.1.5.8, 1.1.99.25), encoded by D648_20190.
- H(+) + NADH(2-) + 3-Dehydroshikimate ⇌ shikimate + NAD(+) in the intracellular. shikimate:NAD+ 3-oxidoreductase (EC 1.1.1.-, 1.1.1.25, 1.1.1.282), encoded by D648_20190.
- H2O + NAD(+) + L-phenylalanine ⇌ H(+) + NADH(2-) + NH4(+) + keto-phenylpyruvate in the intracellular. L-phenylalanine:NAD+ oxidoreductase (deaminating) (EC 1.4.1.20, 1.4.1.9), encoded by D648_11690 or D648_21610.
- H(+) + anthranilate + H2O + pyruvate ⇌ NH4(+) + chorismate(2-) in the intracellular. chorismate pyruvate-lyase (amino-accepting; anthranilate-forming) (EC 4.1.3.27), encoded by D648_6320 or D648_6330.
- chorismate(2-) + phosphate ⇌ 5-O-(1-carboxylatovinyl)-3-phosphonatoshikimate in the intracellular. 5-O-(1-Carboxyvinyl)-3-phosphoshikimate phosphate-lyase (chorismate-forming) (EC 4.2.3.5), encoded by D648_10430.
- 3-phosphoshikimate + phosphoenolpyruvate ⇌ 5-O-(1-carboxylatovinyl)-3-phosphonatoshikimate + phosphate in the intracellular. Phosphoenolpyruvate:3-phosphoshikimate 5-O-(1-carboxyvinyl)-transferase (EC 2.5.1.19), encoded by D648_11700.
- H(+) + anthranilate + pyruvate + L-glutamate ⇌ chorismate(2-) + L-glutamine zwitterion in the intracellular. Chorismate pyruvate-lyase (amino-accepting) (EC 4.1.3.27), encoded by D648_6320 or D648_6330.
- chorismate(2-) ⇌ prephenate in the intracellular. Chorismate pyruvatemutase (EC 5.4.99.5), encoded by D648_18890 or D648_5950.
- H2O + dioxygen + L-phenylalanine ⇌ NH4(+) + keto-phenylpyruvate + hydrogen peroxide in the intracellular. L-Phenylalanine:oxygen oxidoreductase (deaminating) (EC 1.4.3.2), encoded by D648_11690 or D648_21610.
- H(+) + H2O + dioxygen + L-tyrosine zwitterion ⇌ H(+) + NH4(+) + 3-(4-hydroxyphenyl)pyruvate + hydrogen peroxide in the intracellular. L-Tyrosine:oxygen oxidoreductase (deaminating) (EC 1.4.3.2), encoded by D648_11690 or D648_21610.
- pyruvate + L-tyrosine zwitterion ⇌ 3-(4-hydroxyphenyl)pyruvate + L-alanine zwitterion in the intracellular. L-tyrosine:pyruvate aminotransferase (EC 2.6.1.58), encoded by D648_11690 or D648_21610.
- pyruvate + L-phenylalanine ⇌ keto-phenylpyruvate + L-alanine zwitterion in the intracellular. L-phenylalanine:pyruvate aminotransferase (EC 2.6.1.58), encoded by D648_11690 or D648_21610.
- 2-oxoglutarate + L-phenylalanine ⇌ keto-phenylpyruvate + L-glutamate in the intracellular. L-Phenylalanine:2-oxoglutarate aminotransferase (EC 2.6.1.1, 2.6.1.24, 2.6.1.42, 2.6.1.5, 2.6.1.57, 2.6.1.58, 2.6.1.60, 2.6.1.7, 2.6.1.9), encoded by D648_11690 or D648_21610.
- H2O + L-tryptophan zwitterion ⇌ indole + L-serine in the intracellular. L-serine hydro-lyase (adding indole; L-tryptophan-forming) (EC 4.2.1.122, 4.2.1.20), encoded by D648_15110 or D648_15100.
- H2O + D-erythrose 4-phosphate(2-) + phosphoenolpyruvate ⇌ 7-phospho-2-dehydro-3-deoxy-D-arabino-heptonate + phosphate in the intracellular. Phosphoenolpyruvate:D-erythrose-4-phosphate C-(1-carboxyvinyl)transferase (phosphate hydrolysing, 2-carboxy-2-oxoethyl-forming) (EC 2.5.1.54, 4.1.2.15), encoded by D648_12730 or D648_18900.
- (-)-3-dehydroquinate + phosphate ⇌ 7-phospho-2-dehydro-3-deoxy-D-arabino-heptonate in the intracellular. 2-Dehydro-3-deoxy-D-arabino-heptonate 7-phosphate phosphate-lyase (cyclyzing) (EC 4.2.3.4, 4.6.1.3), encoded by D648_18590.
- anthranilate + 5-phosphoribosyl diphosphate ⇌ diphosphate(3-) + N-(5-phosphonato-beta-D-ribosyl)anthranilate in the intracellular. N-(5-Phospho-D-ribosyl)anthranilate:pyrophosphate phosphoribosyl-transferase (EC 2.4.2.18), encoded by D648_6300.
- N-(5-phosphonato-beta-D-ribosyl)anthranilate ⇌ 1-(2-carboxylatophenylamino)-1-deoxy-D-ribulose 5-phosphate(3-) in the intracellular. N-(5-Phospho-beta-D-ribosyl)anthranilate ketol-isomerase (EC 5.3.1.24), encoded by D648_10000.
- H2O + 3-Dehydroshikimate ⇌ (-)-3-dehydroquinate in the intracellular. 3-Dehydroquinate hydro-lyase (EC 4.2.1.10), encoded by D648_2650.